AGORA2 Escherichia coli P0302293 6: Peptide metabolism
Organism: Escherichia coli P0302293 6
18 reactions and 8 genes.

reaction | equation | compartment | EC | gene rule | PMID
Hydrolysis of L-alanyl-L-aspartate | L-alanyl-L-aspartate + H2O <-> L-alanine + L-aspartate | cytosol | 3.4.11.23 | ECP03022936_RS23030 or ECP03022936_RS02160 or ECP03022936_RS11625 or ECP03022936_RS18965 or ECP03022936_RS22560 or ECP03022936_RS19485 or ECP03022936_RS10935 or (ECP03022936_RS19485 or ECP03022936_RS01745) | -
Hydrolysis of L-alanyl-L-glutamine | L-alanyl-L-glutamine + H2O <-> L-alanine + L-glutamine | cytosol | 3.4.11.23 | ECP03022936_RS23030 or ECP03022936_RS02160 or ECP03022936_RS11625 or ECP03022936_RS18965 or ECP03022936_RS22560 or ECP03022936_RS19485 or ECP03022936_RS10935 or (ECP03022936_RS19485 or ECP03022936_RS01745) | -
Hydrolysis of L-alanyl-L-glutamate | L-alanyl-L-glutamate + H2O <-> L-alanine + L-glutamate | cytosol | 3.4.11.23 | ECP03022936_RS23030 or ECP03022936_RS02160 or ECP03022936_RS11625 or ECP03022936_RS18965 or ECP03022936_RS22560 or ECP03022936_RS19485 or ECP03022936_RS10935 or (ECP03022936_RS01745 or ECP03022936_RS19485) | -
Hydrolysis of L-alanylglycine | L-alanylglycine + H2O <-> L-alanine + Glycine | cytosol | 3.4.11.23 | ECP03022936_RS23030 or ECP03022936_RS02160 or ECP03022936_RS11625 or ECP03022936_RS18965 or ECP03022936_RS22560 or ECP03022936_RS19485 or ECP03022936_RS10935 or (ECP03022936_RS01745 or ECP03022936_RS19485) | -
Hydrolysis of L-alanyl-L-histidine | L-alanyl-L-histidine + H2O <-> L-alanine + L-histidine | cytosol | 3.4.11.23 | ECP03022936_RS23030 or ECP03022936_RS02160 or ECP03022936_RS11625 or ECP03022936_RS18965 or ECP03022936_RS22560 or ECP03022936_RS19485 or ECP03022936_RS10935 or (ECP03022936_RS19485 or ECP03022936_RS01745) | -
Hydrolysis of L-alanyl-L-leucine | L-alanyl-L-leucine + H2O <-> L-alanine + L-leucine | cytosol | 3.4.11.23 | ECP03022936_RS23030 or ECP03022936_RS02160 or ECP03022936_RS11625 or ECP03022936_RS18965 or ECP03022936_RS22560 or ECP03022936_RS19485 or ECP03022936_RS10935 or (ECP03022936_RS01745 or ECP03022936_RS19485) | -
Hydrolysis of L-alanyl-L-threonine | L-alanyl-L-threonine + H2O <-> L-alanine + L-threonine | cytosol | 3.4.11.23 | ECP03022936_RS23030 or ECP03022936_RS02160 or ECP03022936_RS11625 or ECP03022936_RS18965 or ECP03022936_RS22560 or ECP03022936_RS19485 or ECP03022936_RS10935 or (ECP03022936_RS01745 or ECP03022936_RS19485) | -
Hydrolysis of L-methionyl-L-alanine | H2O + L-methionyl-L-alanine <-> L-alanine + L-methionine | cytosol | 3.4.11.23 | ECP03022936_RS23030 or ECP03022936_RS02160 or ECP03022936_RS11625 or ECP03022936_RS18965 or ECP03022936_RS22560 or ECP03022936_RS19485 or ECP03022936_RS10935 or (ECP03022936_RS19485 or ECP03022936_RS01745) | -
Hydrolysis of Glycyl-L-methionine | Glycyl-L-methionine + H2O <-> Glycine + L-methionine | cytosol | 3.4.11.23 | ECP03022936_RS23030 or ECP03022936_RS02160 or ECP03022936_RS11625 or ECP03022936_RS18965 or ECP03022936_RS22560 or ECP03022936_RS19485 or ECP03022936_RS10935 or (ECP03022936_RS01745 or ECP03022936_RS19485) | -
Hydrolysis of Glycyl-L-asparagine | Glycyl-L-asparagine + H2O <-> L-asparagine + Glycine | cytosol | 3.4.11.23 | ECP03022936_RS23030 or ECP03022936_RS02160 or ECP03022936_RS11625 or ECP03022936_RS18965 or ECP03022936_RS22560 or ECP03022936_RS19485 or ECP03022936_RS10935 or (ECP03022936_RS01745 or ECP03022936_RS19485) | -
Hydrolysis of Glycyl-L-aspartate | Glycyl-L-aspartate + H2O <-> L-aspartate + Glycine | cytosol | 3.4.11.23 | ECP03022936_RS23030 or ECP03022936_RS02160 or ECP03022936_RS11625 or ECP03022936_RS18965 or ECP03022936_RS22560 or ECP03022936_RS19485 or ECP03022936_RS10935 or (ECP03022936_RS01745 or ECP03022936_RS19485) | -
Hydrolysis of Glycyl-L-glutamine | Glycyl-L-glutamine + H2O <-> L-glutamine + Glycine | cytosol | 3.4.11.23 | ECP03022936_RS23030 or ECP03022936_RS02160 or ECP03022936_RS11625 or ECP03022936_RS18965 or ECP03022936_RS22560 or ECP03022936_RS19485 or ECP03022936_RS10935 or (ECP03022936_RS19485 or ECP03022936_RS01745) | -
Hydrolysis of Glycyl-L-glutamate | Glycyl-L-glutamate + H2O <-> L-glutamate + Glycine | cytosol | 3.4.11.23 | ECP03022936_RS23030 or ECP03022936_RS02160 or ECP03022936_RS11625 or ECP03022936_RS18965 or ECP03022936_RS22560 or ECP03022936_RS19485 or ECP03022936_RS10935 or (ECP03022936_RS01745 or ECP03022936_RS19485) | -
Hydrolysis of Glycylleucine | Glycylleucine + H2O <-> Glycine + L-leucine | cytosol | 3.4.11.2 | ECP03022936_RS23030 or ECP03022936_RS02160 or ECP03022936_RS11625 or ECP03022936_RS18965 or ECP03022936_RS22560 or ECP03022936_RS19485 or ECP03022936_RS10935 or (ECP03022936_RS19485 or ECP03022936_RS01745) | -
Hydrolysis of Glycylphenylalanine | Glycylphenylalanine + H2O <-> Glycine + L-phenylalanine | cytosol | 3.4.11.2 | ECP03022936_RS23030 or ECP03022936_RS02160 or ECP03022936_RS11625 or ECP03022936_RS18965 or ECP03022936_RS22560 or ECP03022936_RS19485 or ECP03022936_RS10935 or (ECP03022936_RS19485 or ECP03022936_RS01745) | -
Hydrolysis of Prolylglycine | Glycylproline + H2O <-> Glycine + L-proline | cytosol | 3.4.13.18 | ECP03022936_RS23030 or ECP03022936_RS02160 or ECP03022936_RS11625 or ECP03022936_RS18965 or ECP03022936_RS22560 or ECP03022936_RS19485 or ECP03022936_RS10935 or (ECP03022936_RS01745 or ECP03022936_RS19485) | -
Hydrolysis of Glycyl-L-tyrosine | Glycyl-L-tyrosine + H2O <-> Glycine + L-tyrosine | cytosol | 3.4.11.23 | ECP03022936_RS23030 or ECP03022936_RS02160 or ECP03022936_RS11625 or ECP03022936_RS18965 or ECP03022936_RS22560 or ECP03022936_RS19485 or ECP03022936_RS10935 or (ECP03022936_RS01745 or ECP03022936_RS19485) | -
Gly-Cys aminopeptidase | Gly-Cys + H2O -> L-cysteine + Glycine | cytosol | - | ECP03022936_RS23030 or ECP03022936_RS02160 or ECP03022936_RS11625 or ECP03022936_RS18965 or ECP03022936_RS22560 or ECP03022936_RS19485 or ECP03022936_RS10935 or (ECP03022936_RS19485 or ECP03022936_RS01745) | -